De Novo Triacylglycerol Biosynthesis TG(10:0/16:0/i-15:0) (SMP0031794, PW032693)

Organism: Homo sapiens
Category: Metabolic

Summary
A triglyceride (TG, triacylglycerol, TAG, or triacylglyceride) is an ester derived from glycerol and three fatty acids. Triglycerides are the main constituents of body fat in humans and other animals, as well as vegetable fat. They are also present in the blood to enable the bidirectional transference of adipose fat and blood glucose from the liver, and are a major component of human skin oils. (Wikipedia) De novo biosynthesis of triglycerides is also known as the phosphatidic acid pathway, and it is mainly associated with the liver and adipose tissue. All membrane-localized enzymes are coloured dark green in the image. First, dihydroxyacetone phosphate (or glycerone phosphate) from glycolysis is used by the cytosolic enzyme glycerol-3-phosphate dehydrogenase [NAD(+)] to synthesize sn-glycerol 3-phosphate. Second, the mitochondrial outer membrane enzyme glycerol-3-phosphate acyltransferase esterifies an acyl-group to the sn-1 position of sn-glycerol 3-phosphate to form 1-acyl-sn-glycerol 3-phosphate (lysophosphatidic acid or LPA). The next three steps are localized to the endoplasmic reticulum membrane. The enzyme 1-acyl-sn-glycerol-3-phosphate acyltransferase converts LPA into phosphatidic acid (1,2-diacyl-sn-glycerol 3-phosphate) by esterifying an acyl-group to the sn-2 position of the glycerol backbone. Next, magnesium-dependent phosphatidate phosphatase catalyzes the conversion of phosphatidic acid into diacylglycerol. Last, the enzyme diacylglycerol O-acyltransferase synthesizes triacylglycerol from diacylglycerol and a fatty acyl-CoA.

Reactions
1. NADH + Dihydroxyacetone phosphate + Hydrogen Ion => NAD + Glycerol 3-phosphate; catalysed by Glycerol-3-phosphate dehydrogenase [NAD(+)], cytoplasmic (GPD1)
2. Decanoyl-CoA + Glycerol 3-phosphate => Coenzyme A + LPA(10:0/0:0); catalysed by Glycerol-3-phosphate acyltransferase 1, mitochondrial (GPAM)
3. Palmityl-CoA + LPA(10:0/0:0) => Coenzyme A + PA(10:0/16:0); catalysed by 1-acyl-sn-glycerol-3-phosphate acyltransferase alpha (AGPAT1)
4. Water + PA(10:0/16:0) => DG(10:0/16:0/0:0) + Phosphate; catalysed by Phosphatidate phosphatase LPIN1 (LPIN1)
5. DG(10:0/16:0/0:0) + Isopentadecanoyl-CoA => Coenzyme A + TG(10:0/16:0/i-15:0); catalysed by Diacylglycerol O-acyltransferase 1 (DGAT1)

Linked pathways
Glycolysis via Dihydroxyacetone phosphate

Proteins
Glycerol-3-phosphate acyltransferase 1, mitochondrial (GPAM, Q9HCL2); Glycerol-3-phosphate dehydrogenase [NAD(+)], cytoplasmic (GPD1, P21695); 1-acyl-sn-glycerol-3-phosphate acyltransferase alpha (AGPAT1, Q99943); Diacylglycerol O-acyltransferase 1 (DGAT1, O75907); Phosphatidate phosphatase LPIN1 (LPIN1, Q14693)

Metabolites
Coenzyme A; DG(10:0/16:0/0:0); Decanoyl-CoA; Dihydroxyacetone phosphate; Glycerol 3-phosphate; Hydrogen Ion; Isopentadecanoyl-CoA; LPA(10:0/0:0); NAD; NADH; PA(10:0/16:0); Palmityl-CoA; Phosphate; TG(10:0/16:0/i-15:0); Water

References
PMID 18238778, PMID 21873652, PMID 16214399, PMID 8944226, PMID 24549054, PMID 7772607, PMID 14702039, PMID 17974005